One subsystem of Lactobacillus paracasei strain DSM 20207 (Tjmoutinho/Lactobacillus), a genome-scale metabolic model of Lacticaseibacillus paracasei: 8 reactions and 8 genes.
The model file names no subsystems; reactions are grouped by the subsystem or pathway that their identifiers have in BiGG, VMH, KEGG or MetaCyc, so a group may be only a fragment of its pathway.

1. dTTP:alpha-D-glucose-1-phosphate thymidylyltransferase, EC 2.7.7.24
   Glucose-1-phosphate + TTP <=> PPi + dTDPglucose  (cytosol)
   Genes: 1597_._16_._peg_._3139

2. dTDPglucose 4,6-hydro-lyase, EC 4.2.1.46
   dTDPglucose => H2O + dTDP-4-oxo-6-deoxy-D-glucose  (cytosol)
   Genes: 1597_._16_._peg_._3137

3. dTDP-4-dehydro-6-deoxy-D-glucose 3,5-epimerase, EC 5.1.3.13
   dTDP-4-oxo-6-deoxy-D-glucose <=> dTDP-4-oxo-L-rhamnose  (cytosol)
   Genes: 1597_._16_._peg_._3138

4. dTDP-6-deoxy-L-mannose:NADP+ 4-oxidoreductase, EC 1.1.1.133
   NADP + dTDP-rhamnose <=> NADPH + H+ + dTDP-4-oxo-L-rhamnose  (cytosol)
   Genes: 1597_._16_._peg_._3136 or 1597_._16_._peg_._3136

5. 1D-myo-Inositol 3-phosphate phosphohydrolase, EC 3.1.3.25
   H2O + Inositol 3-phosphate => Phosphate + L-Inositol  (cytosol)
   Genes: 1597_._16_._peg_._226

6. myo-Inositol:NAD+ 2-oxidoreductase, EC 1.1.1.18
   NAD + L-Inositol <=> NADH + H+ + 2-Inosose  (cytosol)
   Genes: 1597_._16_._peg_._2868

7. ATP:streptomycin 6-phosphotransferase, EC 2.7.1.72
   ATP + Streptomycin <=> ADP + Streptomycin 6-phosphate  (cytosol)
   Genes: 1597_._16_._peg_._1464

8. ATP:D-glucose 6-phosphotransferase, EC 2.7.1.1, 2.7.1.2
   ATP + D-Glucose <=> ADP + H+ + D-glucose-6-phosphate  (cytosol)
   Genes: 1597_._16_._peg_._426

Genes: 1597_._16_._peg_._3138, 1597_._16_._peg_._3137, 1597_._16_._peg_._2868, 1597_._16_._peg_._3139, 1597_._16_._peg_._226, 1597_._16_._peg_._1464, 1597_._16_._peg_._426, 1597_._16_._peg_._3136

Subsystem: Streptomycin biosynthesis